Pathway: Glycerophospholipid metabolism - Geothrix sp. L227-G1
KEGG pathway get00564
Organism: Geothrix sp. L227-G1 (Prokaryotes > Bacteria > Acidobacteriota > Geothrix)
Genes are placed on KEGG's reference pathway by orthology. The organism may not use every step.
Only part of this genome's gene assignments is listed here.
Class: Metabolism > Lipid metabolism

Phosphatidylethanolamine (PE) biosynthesis, PA => PS => PE (module M00093, complete in this genome)
1. Phosphatidate => CDP-diacylglycerol. CTP + Phosphatidate <=> Diphosphate + CDP-diacylglycerol (R01799, EC 2.7.7.41). Catalysed by phosphatidate cytidylyltransferase: QOZ81_003284.
2. CDP-diacylglycerol => Phosphatidylserine. CDP-diacylglycerol + L-Serine <=> CMP + Phosphatidylserine (R01800, EC 2.7.8.8). Catalysed by CDP-diacylglycerol---serine O-phosphatidyltransferase: pssA (QOZ81_003166).
3. Phosphatidylserine => Phosphatidylethanolamine. Phosphatidylserine <=> Phosphatidylethanolamine + CO2 (R02055, EC 4.1.1.65). Catalysed by phosphatidylserine decarboxylase: asd (QOZ81_002279).

Further reactions
sn-Glycerol 3-phosphate => 1-Acyl-sn-glycerol 3-phosphate. Acyl phosphate + sn-Glycerol 3-phosphate <=> 1-Acyl-sn-glycerol 3-phosphate + Orthophosphate (R12241, EC 2.3.1.275). Catalysed by acyl phosphate:glycerol-3-phosphate acyltransferase: plsY (QOZ81_001843).
CDP-diacylglycerol => Phosphatidylglycerophosphate. CDP-diacylglycerol + sn-Glycerol 3-phosphate <=> CMP + Phosphatidylglycerophosphate (R01801, EC 2.7.8.5). Catalysed by CDP-diacylglycerol---glycerol-3-phosphate 3-phosphatidyltransferase: pgsA (QOZ81_001333).
CDP-diacylglycerol + Phosphatidylglycerol => Cardiolipin. Phosphatidylglycerol + CDP-diacylglycerol <=> Cardiolipin + CMP (R02030, EC 2.7.8.41). Catalysed by cardiolipin synthase (CMP-forming): pgsA (QOZ81_000963).

Modules complete in this genome
Phosphatidylethanolamine (PE) biosynthesis, PA => PS => PE (M00093)
